One subsystem of The Consensus Genome-Scale Metabolic Model of Yeast (hongzhonglu/digital_cell_course), a genome-scale metabolic model of Saccharomyces cerevisiae S288C: 14 reactions and 12 genes.

1. aldehyde dehydrogenase (indole-3-acetaldehyde, NAD), EC 1.2.1.5
   H2O + indol-3-ylacetaldehyde + NAD → 2 H+ + indole-3-acetate + NADH  (mitochondrion)
   Genes: ALD4

2. aldehyde dehydrogenase (indole-3-acetaldehyde, NADP), EC 1.2.1.5
   H2O + indol-3-ylacetaldehyde + NADP(+) → 2 H+ + indole-3-acetate + NADPH  (mitochondrion)
   Genes: ALD5 or ALD4
   Evidence: PMID 9675847

3. indole-3-pyruvate decarboxylase, EC 4.1.1.-, 4.1.1.1, 4.1.1.43, 4.1.1.74
   H+ + indole-3-pyruvate → carbon dioxide + indol-3-ylacetaldehyde  (cytoplasm)
   Genes: PDC6 or PDC1 or PDC5
   Evidence: PMID 12902239

4. aldehyde dehydrogenase (indole-3-acetaldehyde, NADP), EC 1.2.1.4
   H2O + indol-3-ylacetaldehyde + NADP(+) → 2 H+ + indole-3-acetate + NADPH  (cytoplasm)
   Genes: ALD6

5. Indole-3-acetaldehyde:NAD+ oxidoreductase, EC 1.2.1.3
   H2O + indol-3-ylacetaldehyde + NAD → 2 H+ + indole-3-acetate + NADH  (cytoplasm)
   Genes: HFD1
   Note: added after new annotation (PR #142)

6. L-tryptophan:oxygen 2,3-oxidoreductase (decyclizing), EC 1.13.11.52
   L-tryptophan + oxygen → N-formyl-L-kynurenine  (cytoplasm)
   Genes: BNA2
   Evidence: PMID 12062417

7. N-formyl-L-kynurenine amidohydrolase, EC 3.5.1.9
   H2O + N-formyl-L-kynurenine → formate + H+ + L-kynurenine  (cytoplasm)
   Genes: BNA7
   Evidence: PMID 18205391

8. kynureninase, EC 3.7.1.3
   H2O + L-kynurenine → anthranilate + H+ + L-alanine  (cytoplasm)
   Genes: BNA5
   Evidence: PMID 12062417

9. kynurenine 3-monooxygenase, EC 1.14.13.9
   H+ + L-kynurenine + NADPH + oxygen → 3-hydroxy-L-kynurenine + H2O + NADP(+)  (cytoplasm)
   Genes: BNA4
   Evidence: PMID 12062417

10. 3-hydroxy-L-kynurenine hydrolase, EC 3.7.1.3
   3-hydroxy-L-kynurenine + H2O → 3-hydroxyanthranilate + H+ + L-alanine  (cytoplasm)
   Genes: BNA5
   Note: model.S(601,40) curated (PR #222)

11. 3-hydroxyanthranilate 3,4-dioxygenase, EC 1.13.11.6
   3-hydroxyanthranilate + oxygen → 2-amino-3-carboxymuconate-6-semialdehyde  (cytoplasm)
   Genes: BNA1
   Evidence: PMID 9539135
   Note: KEGG ID curated (PR #220) | model.S(601,42) curated (PR #222)

12. spontaneous 2-amino-3-carboxymuconate-6-semialdehyde to quinolinate
   2-amino-3-carboxymuconate-6-semialdehyde → H+ + H2O + quinolinate  (cytoplasm)
   Evidence: PMID 18205391
   Note: model.S(601,849) curated (PR #222)

13. spontaneous kynurenic acid to quinaldic acid
   2 H+ + NADPH + kynurenic acid → H2O + NADP(+) + quinaldic acid  (cytoplasm)
   Evidence: PMID 18205391
   Note: MetaNetX ID curated (PR #220) | KEGG ID curated (PR #220) | model.S(951,848) curated (PR #222) | model.S(955,848) curated (PR #222) | model.S(610,848) curated (PR #222) | model.S(601,848) curated (PR #222)

14. 5-Hydroxyindoleacetaldehyde:NAD+ oxidoreductase, EC 1.2.1.3
   H2O + NAD + 5-Hydroxyindoleacetaldehyde ⇌ 2 H+ + NADH + 5-Hydroxyindoleacetate  (cytoplasm)
   Genes: HFD1
   Note: added after new annotation (PR #142) | model.S(601,3662) curated (PR #222)

Genes: BNA5, BNA1, ALD4, ALD6, ALD5, PDC6, PDC1, PDC5, BNA4, BNA2, BNA7, HFD1

Subsystem: Tryptophan metabolism